# Arginine biosynthesis - Saccharolobus solfataricus SARC-C
KEGG pathway ssof00220
Organism: Saccharolobus solfataricus SARC-C (Prokaryotes > Archaea > Thermoproteota > Saccharolobus)
Derived from the reference map by orthology, which does not show that the pathway is active here.
Class: Metabolism > Amino acid metabolism

Ornithine biosynthesis, mediated by LysW, glutamate => ornithine (module M00763, complete in this genome)
1. L-Glutamate => LysW-L-glutamate. L-Glutamate + alpha-Aminoadipate carrier protein LysW + ATP <=> LysW-L-glutamate + ADP + Orthophosphate (R10929, EC 6.3.2.60). Catalysed by glutamate---[amino group carrier protein] ligase: lysX (SULC_1731).
2. LysW-L-glutamate => LysW-L-glutamyl 5-phosphate. LysW-L-glutamate + ATP <=> LysW-L-glutamyl 5-phosphate + ADP (R10930, EC 2.7.2.19). Catalysed by [amino group carrier protein]-L-2-aminoadipate/L-glutamate 6-kinase: SULC_1169.
3. LysW-L-glutamyl 5-phosphate => LysW-L-glutamate 5-semialdehyde. LysW-L-glutamyl 5-phosphate + NADPH + H+ <=> LysW-L-glutamate 5-semialdehyde + NADP+ + Orthophosphate (R10931, EC 1.2.1.106). Catalysed by [amino group carrier protein]-6-phospho-L-2-aminoadipate/5-phospho-L-glutamate reductase: SULC_1168.
4. LysW-L-glutamate 5-semialdehyde => LysW-L-ornithine. LysW-L-glutamate 5-semialdehyde + L-Glutamate <=> LysW-L-ornithine + 2-Oxoglutarate (R10932, EC 2.6.1.-). Catalysed by [amino-group carrier protein]-gamma-(L-lysyl/L-ornithyl)-L-glutamate aminotransferase: SULC_1173.
5. LysW-L-ornithine => L-Ornithine. LysW-L-ornithine + H2O <=> L-Ornithine + alpha-Aminoadipate carrier protein LysW (R10933, EC 3.5.1.132). Catalysed by [amino group carrier protein]-lysine/ornithine hydrolase: SULC_1174.

Arginine biosynthesis, ornithine => arginine (module M00844, complete in this genome)
1. Carbamoyl phosphate + L-Ornithine => L-Citrulline. Carbamoyl phosphate + L-Ornithine <=> Orthophosphate + L-Citrulline (R01398, EC 2.1.3.3). Catalysed by ornithine carbamoyltransferase: argF (SULC_1888).
2. L-Citrulline + L-Aspartate => N-(L-Arginino)succinate. ATP + L-Citrulline + L-Aspartate <=> AMP + Diphosphate + N-(L-Arginino)succinate (R01954, EC 6.3.4.5). Catalysed by argininosuccinate synthase: SULC_1727.
3. N-(L-Arginino)succinate => L-Arginine + Fumarate. N-(L-Arginino)succinate <=> Fumarate + L-Arginine (R01086, EC 4.3.2.1). Catalysed by argininosuccinate lyase: argH (SULC_1728).

Ornithine-ammonia cycle (module M00978, partly present)
1. Ammonia => L-Glutamine. ATP + L-Glutamate + Ammonia <=> ADP + Orthophosphate + L-Glutamine (R00253, EC 6.3.1.2). Catalysed by glutamine synthetase: SULC_0237, glnA (SULC_1383).
2. L-Glutamine => Carbamoyl phosphate. 2 ATP + L-Glutamine + HCO3- + H2O <=> 2 ADP + Orthophosphate + L-Glutamate + Carbamoyl phosphate (R00575, EC 6.3.5.5). Catalysed by carbamoyl-phosphate synthase large subunit: carB (SULC_1730); carbamoyl-phosphate synthase small subunit: SULC_1729.
3. Carbamoyl phosphate => L-Citrulline. Reaction R01398 (argF), as in step 1 of module M00844.
4. L-Citrulline => N-(L-Arginino)succinate. Reaction R01954 (SULC_1727), as in step 2 of module M00844.
5. N-(L-Arginino)succinate => L-Arginine. Reaction R01086 (argH), as in step 3 of module M00844.
6. L-Arginine => CO2 + Ammonia. Reaction R13308. No gene is listed for this step.

Further reactions
* L-Glutamate <=> Ammonia. L-Glutamate + NAD+ + H2O <=> 2-Oxoglutarate + Ammonia + NADH + H+ (R00243, EC 1.4.1.3). Catalysed by glutamate dehydrogenase (NAD(P)+): SULC_2326, SULC_2724, SULC_2756.
* L-Glutamate <=> Ammonia. L-Glutamate + NADP+ + H2O <=> 2-Oxoglutarate + Ammonia + NADPH + H+ (R00248, EC 1.4.1.3). Catalysed by glutamate dehydrogenase (NAD(P)+): SULC_2326, SULC_2724, SULC_2756.
* L-Arginine <=> L-Citrulline. L-Arginine + H2O <=> L-Citrulline + Ammonia (R00552, EC 3.5.3.6). Catalysed by arginine deiminase: SULC_2145.
* L-Glutamine => Ammonia. L-Glutamine + H2O <=> L-Glutamate + Ammonia (R00256, EC 3.5.1.2, 6.3.5.5). Catalysed by carbamoyl-phosphate synthase large subunit: carB; carbamoyl-phosphate synthase small subunit: SULC_1729; phosphoribosylformylglycinamidine synthase subunit PurQ / glutaminase: purQ (SULC_1719).
* 2-Oxoglutarate => L-Glutamate. L-Aspartate + 2-Oxoglutarate <=> Oxaloacetate + L-Glutamate (R00355, EC 2.6.1.1). Catalysed by aspartate aminotransferase: SULC_1907.

Other genes on the map
* SULC_1171: sulfonate ABC transporter [K05826]

Modules complete in this genome
* Ornithine biosynthesis, mediated by LysW, glutamate => ornithine (M00763)
* Arginine biosynthesis, ornithine => arginine (M00844)
